Cardiolipin Biosynthesis CL(13:0/i-14:0/i-16:0/18:2(9Z,11Z)) (SMP0272040)

Organism: Mus musculus
Category: Metabolite Pathway / Metabolic

Description
Cardiolipin (CL) is an important component of the inner mitochondrial membrane where it constitutes about 20% of the total lipid composition. It is essential for the optimal function of numerous enzymes that are involved in mitochondrial energy metabolism (Wikipedia). Cardiolipin biosynthesis occurs mainly in the mitochondria, but there also exists an alternative synthesis route for CDP-diacylglycerol that takes place in the endoplasmic reticulum. This second route may supplement this pathway. All membrane-localized enzymes are coloured dark green in the image. First, dihydroxyacetone phosphate (or glycerone phosphate) from glycolysis is used by the cytosolic enzyme glycerol-3-phosphate dehydrogenase [NAD(+)] to synthesize sn-glycerol 3-phosphate. Second, the mitochondrial outer membrane enzyme glycerol-3-phosphate acyltransferase esterifies an acyl-group to the sn-1 position of sn-glycerol 3-phosphate to form 1-acyl-sn-glycerol 3-phosphate (lysophosphatidic acid or LPA). Third, the enzyme 1-acyl-sn-glycerol-3-phosphate acyltransferase converts LPA into phosphatidic acid (PA or 1,2-diacyl-sn-glycerol 3-phosphate) by esterifying an acyl-group to the sn-2 position of the glycerol backbone. PA is then transferred to the inner mitochondrial membrane to continue cardiolipin synthesis. Fourth, magnesium-dependent phosphatidate cytidylyltransferase catalyzes the conversion of PA into CDP-diacylglycerol. Fifth, CDP-diacylglycerol--glycerol-3-phosphate 3-phosphatidyltransferase synthesizes phosphatidylglycerophosphate (PGP). Sixth, phosphatidylglycerophosphatase and protein-tyrosine phosphatase dephosphorylates PGP to form phosphatidylglycerol (PG). Last, cardiolipin synthase catalyzes the synthesis of cardiolipin by transferring a phosphatidyl group from a second CDP-diacylglycerol to PG. It requires a divalent metal cation cofactor.

References
PMID 3027100, PMID 3755721, PMID 3015943, PMID 1721057, PMID 16682971, PMID 16141072